A KEGG organism pathway
Organism: Listeria monocytogenes FSL R2-561 (Prokaryotes > Bacteria > Bacilli > Listeria)
Projected from a reference pathway through KEGG orthologs, so not all of it need apply to this organism.

Reaction sequence 1
1) 5-Phospho-alpha-D-ribose 1-diphosphate <=> 1-(5-Phospho-D-ribosyl)-ATP. 1-(5-Phospho-D-ribosyl)-ATP + Diphosphate <=> ATP + 5-Phospho-alpha-D-ribose 1-diphosphate (R01071, EC 2.4.2.17). Catalysed by ATP phosphoribosyltransferase: LMKG_01326; ATP phosphoribosyltransferase regulatory subunit: LMKG_01325.
2) 1-(5-Phospho-D-ribosyl)-ATP => Phosphoribosyl-AMP. 1-(5-Phospho-D-ribosyl)-ATP + H2O <=> Phosphoribosyl-AMP + Diphosphate (R04035, EC 3.6.1.31). Catalysed by phosphoribosyl-ATP pyrophosphohydrolase: LMKG_01333.
3) Phosphoribosyl-AMP => 5-(5-Phospho-D-ribosylaminoformimino)-1-(5-phosphoribosyl)-imidazole-4-carboxamide. Phosphoribosyl-AMP + H2O <=> 5-(5-Phospho-D-ribosylaminoformimino)-1-(5-phosphoribosyl)-imidazole-4-carboxamide (R04037, EC 3.5.4.19). Catalysed by phosphoribosyl-AMP cyclohydrolase: LMKG_01332.
4) 5-(5-Phospho-D-ribosylaminoformimino)-1-(5-phosphoribosyl)-imidazole-4-carboxamide <=> N-(5'-Phospho-D-1'-ribulosylformimino)-5-amino-1-(5''-phospho-D-ribosyl)-4-imidazolecarboxamide (R04640, EC 5.3.1.16). Catalysed by phosphoribosylformimino-5-aminoimidazole carboxamide ribotide isomerase: LMKG_01330.
5) N-(5'-Phospho-D-1'-ribulosylformimino)-5-amino-1-(5''-phospho-D-ribosyl)-4-imidazolecarboxamide => D-erythro-1-(Imidazol-4-yl)glycerol 3-phosphate. N-(5'-Phospho-D-1'-ribulosylformimino)-5-amino-1-(5''-phospho-D-ribosyl)-4-imidazolecarboxamide + L-Glutamine <=> D-erythro-1-(Imidazol-4-yl)glycerol 3-phosphate + 1-(5'-Phosphoribosyl)-5-amino-4-imidazolecarboxamide + L-Glutamate (R04558, EC 4.3.2.10). Catalysed by imidazole glycerol-phosphate synthase subunit HisF: LMKG_01331; imidazole glycerol-phosphate synthase subunit HisH: LMKG_01329.
6) D-erythro-1-(Imidazol-4-yl)glycerol 3-phosphate => 3-(Imidazol-4-yl)-2-oxopropyl phosphate. D-erythro-1-(Imidazol-4-yl)glycerol 3-phosphate <=> 3-(Imidazol-4-yl)-2-oxopropyl phosphate + H2O (R03457, EC 4.2.1.19). Catalysed by imidazoleglycerol-phosphate dehydratase: LMKG_01328.
7) 3-(Imidazol-4-yl)-2-oxopropyl phosphate <=> L-Histidinol phosphate. L-Histidinol phosphate + 2-Oxoglutarate <=> 3-(Imidazol-4-yl)-2-oxopropyl phosphate + L-Glutamate (R03243, EC 2.6.1.9). Catalysed by histidinol-phosphate aminotransferase: LMKG_00409.
8) L-Histidinol phosphate => L-Histidinol. L-Histidinol phosphate + H2O <=> L-Histidinol + Orthophosphate (R03013, EC 3.1.3.15). Catalysed by histidinol-phosphatase (PHP family): LMKG_01324.
9) L-Histidinol => L-Histidinal. L-Histidinol + NAD+ <=> L-Histidinal + NADH + H+ (R03012, EC 1.1.1.23). Catalysed by histidinol dehydrogenase: LMKG_01327.
10) L-Histidinal => L-Histidine. L-Histidinal + H2O + NAD+ <=> L-Histidine + NADH + H+ (R01163, EC 1.1.1.23). Catalysed by histidinol dehydrogenase: LMKG_01327.

This pathway is Histidine metabolism - Listeria monocytogenes FSL R2-561.
KEGG pathway lmg00340
Class: Metabolism > Amino acid metabolism

Modules complete in this genome
* Histidine biosynthesis, PRPP => histidine (M00026)
